Mevalonate Branch of Isoprenoid Biosynthesis in Acinetobacter baumannii ATCC 17978
Subsystem of Acinetobacter_baumannii_ATCC_17978_SEED_model (yw595/SEED), a genome-scale metabolic model of Acinetobacter baumannii ATCC 17978. It holds 9 reactions and 7 genes.

reaction | equation | compartment | EC | gene rule | PMID
rxn03909: 1-Deoxy-D-xylulose-5-phosphate pyruvate-lyase (carboxylating) | Pyruvate + H+ + Glyceraldehyde3-phosphate => CO2 + 1-deoxy-D-xylulose5-phosphate | cytosol | 2.2.1.7 | peg.3213 | -
rxn03958: 1-Deoxy-D-xylulose-5-phosphate isomeroreductase | NADP + 2-C-methyl-D-erythritol4-phosphate <=> NADPH + H+ + 1-deoxy-D-xylulose5-phosphate | cytosol | 1.1.1.267 | peg.2061 | -
rxn04113: isopentenyl-diphosphate:NAD(P)+ oxidoreductase | NADPH + H+ + 1-Hydroxy-2-methyl-2-butenyl 4-diphosphate => H2O + NADP + Isopentenyldiphosphate | cytosol | 1.17.1.2 | peg.3277 | -
rxn04308: di-trans,poly-cis-Decaprenyl-diphosphate:isopentenyl-diphosphate | 7 Isopentenyldiphosphate + trans,trans,cis-Geranylgeranyl diphosphate => 7 PPi + Bactoprenyl diphosphate | cytosol | 2.5.1.31 | peg.2063 | -
rxn03843: Farnesyl diphosphate:Isopentenyl diphosphate farnesyl transferase | Isopentenyldiphosphate + Farnesyldiphosphate => PPi + trans,trans,cis-Geranylgeranyl diphosphate | cytosol | 2.5.1.- | peg.2063 | -
rxn04996: dimethyallyl diphosphate:NADP+ oxidoreductase | NADPH + H+ + 1-Hydroxy-2-methyl-2-butenyl 4-diphosphate => H2O + NADP + DMAPP | cytosol | 1.17.1.2 | peg.3277 | -
rxn03907: CTP: 2-C-Methyl-D-erythritol 4-phosphate cytidylyltransferase | CTP + 2-C-methyl-D-erythritol4-phosphate <=> PPi + 4--cytidine5-diphospho-2-C-methyl-D-erythritol | cytosol | 2.7.7.60 | peg.1988 | -
rxn03908: ATP: 4-(Cytidine 5'-diphospho)-2-C-methyl-D-erythritol | ATP + 4--cytidine5-diphospho-2-C-methyl-D-erythritol <=> ADP + 2-phospho-4--cytidine5-diphospho-2-C-methyl-D-erythritol | cytosol | 2.7.1.148 | peg.858 | -
rxn03910: 2-Phospho-4-(cytidine 5'-diphospho)-2-C-methyl-D-erythritol | 2-phospho-4--cytidine5-diphospho-2-C-methyl-D-erythritol <=> CMP + 2-C-methyl-D-erythritol2-4-cyclodiphosphate | cytosol | 4.6.1.12 | peg.2071 | -

Genes: peg.2071, peg.3213, peg.858, peg.2063, peg.3277, peg.2061, peg.1988